Reactions with no subsystem in Clostridium botulinum (strain Alaska E43 / Type E3) (part 4 of 5)
Subsystem of Path2Models BMID000000141657, a genome-scale metabolic model of Clostridium botulinum (strain Alaska E43 / Type E3). It holds 647 reactions and 400 genes.

405. MNXR9218_i, EC 2.1.1.195
   2 H(+) + S-adenosyl-L-homocysteine + cobalt-precorrin-6A <-> S-adenosyl-L-methionine + cobalt-precorrin-5B  (intracellular)
   Genes: MetaCyc_GHKO_2674_MONOMER

406. MNXR9226_i, EC 3.7.1.12
   H2O + cobalt-precorrin-5A <-> H(+) + cobalt-precorrin-5B + acetaldehyde  (intracellular)
   Genes: MetaCyc_GHKO_2669_MONOMER

407. MNXR1047_i, EC 1.11.1.6
   2 H2O + acetaldehyde <-> hydrogen peroxide + ethanol  (intracellular)
   Genes: MetaCyc_GHKO_1309_MONOMER

408. MNXR62271_i, EC 1.1.5.5
   ethanol + L-glutamine residue <-> an ubiquinol + acetaldehyde  (intracellular)
   Genes: MetaCyc_GHKO_2743_MONOMER

409. MNXR63900_i, EC 1.1.5.3
   L-glutamine residue + sn-glycerol 3-phosphate(2-) <-> an ubiquinol + glycerone phosphate  (intracellular)
   Genes: MetaCyc_GHKO_974_MONOMER

410. MNXR63948_i, EC 1.3.5.2, 1.3.99.11
   (S)-dihydroorotate + L-glutamine residue <-> an ubiquinol + orotate  (intracellular)
   Genes: MetaCyc_GHKO_586_MONOMER

411. MNXR61961_i, EC 1.1.5.2
   beta-D-glucose + L-glutamine residue <-> an ubiquinol + D-glucono-1,5-lactone  (intracellular)

412. MNXR55516_i, EC 1.1.5.3, 1.1.99.5
   Ubiquinone-8 + sn-glycerol 3-phosphate(2-) <-> ubiquinol-8 + glycerone phosphate  (intracellular)
   Genes: MetaCyc_GHKO_974_MONOMER

413. Phosphoenolpyruvate:glycerone phosphotransferase (MNXR1539_i), EC 2.7.1.121
   pyruvate + glycerone phosphate <-> glycerone + phosphoenolpyruvate  (intracellular)
   Genes: MetaCyc_GHKO_92_MONOMER or MetaCyc_GHKO_93_MONOMER

414. MNXR61613_i, EC 2.7.3.9
   pyruvate + 3'-phospho-L-histidine <-> a [protein]-L-histidine + phosphoenolpyruvate  (intracellular)
   Genes: MetaCyc_GHKO_284_MONOMER

415. MNXR62005_i, EC 2.7.1.69
   3'-phospho-L-histidine + alpha-lactose <-> lactose 6-phosphate + a [protein]-L-histidine  (intracellular)
   Genes: MetaCyc_GHKO_314_MONOMER or MetaCyc_GHKO_381_MONOMER or MetaCyc_GHKO_382_MONOMER or MetaCyc_GHKO_677_MONOMER or MetaCyc_GHKO_1310_MONOMER or MetaCyc_GHKO_1415_MONOMER or MetaCyc_GHKO_1424_MONOMER or MetaCyc_GHKO_1680_MONOMER or MetaCyc_GHKO_1947_MONOMER or MetaCyc_GHKO_2036_MONOMER or MetaCyc_GHKO_2874_MONOMER or MetaCyc_GHKO_3162_MONOMER or MetaCyc_GHKO_3226_MONOMER

416. MNXR61950_i, EC 2.7.1.69
   H2O + a [protein]-L-histidine + D-fructofuranose 1-phosphate(2-) <-> keto-D-fructose + 3'-phospho-L-histidine  (intracellular)
   Genes: MetaCyc_GHKO_314_MONOMER or MetaCyc_GHKO_381_MONOMER or MetaCyc_GHKO_382_MONOMER or MetaCyc_GHKO_677_MONOMER or MetaCyc_GHKO_1310_MONOMER or MetaCyc_GHKO_1415_MONOMER or MetaCyc_GHKO_1424_MONOMER or MetaCyc_GHKO_1680_MONOMER or MetaCyc_GHKO_1947_MONOMER or MetaCyc_GHKO_2036_MONOMER or MetaCyc_GHKO_2874_MONOMER or MetaCyc_GHKO_3162_MONOMER or MetaCyc_GHKO_3226_MONOMER

417. MNXR37417_i, EC 2.7.1.4
   H(+) + ADP + beta-D-fructofuranose 6-phosphate(2-) <-> keto-D-fructose + ATP  (intracellular)
   Genes: MetaCyc_GHKO_2683_MONOMER or MetaCyc_GHKO_3223_MONOMER

418. MNXR61610_i, EC 2.7.1.69
   sucrose + 3'-phospho-L-histidine <-> a [protein]-L-histidine + sugar phosphate  (intracellular)
   Genes: MetaCyc_GHKO_2686_MONOMER or MetaCyc_GHKO_314_MONOMER or MetaCyc_GHKO_381_MONOMER or MetaCyc_GHKO_382_MONOMER or MetaCyc_GHKO_677_MONOMER or MetaCyc_GHKO_1310_MONOMER or MetaCyc_GHKO_1415_MONOMER or MetaCyc_GHKO_1424_MONOMER or MetaCyc_GHKO_1680_MONOMER or MetaCyc_GHKO_1947_MONOMER or MetaCyc_GHKO_2036_MONOMER or MetaCyc_GHKO_2874_MONOMER or MetaCyc_GHKO_3162_MONOMER or MetaCyc_GHKO_3226_MONOMER

419. MNXR19579_i, EC 2.7.13.3
   H(+) + a protein N-phospho-L-histidine + ADP <-> ATP + a [protein]-L-histidine  (intracellular)
   Genes: MetaCyc_GHKO_2452_MONOMER or MetaCyc_GHKO_761_MONOMER or MetaCyc_GHKO_914_MONOMER or MetaCyc_GHKO_1999_MONOMER

420. MNXR21689_i
   fluoroacetaldehyde + glycerone phosphate <-> 5-fluoro-5-deoxy-d-ribulose-1-phosphate  (intracellular)

421. MNXR21688_i, EC 5.3.1.-
   5-fluoro-5-deoxy-D-ribose-1-phosphate <-> 5-fluoro-5-deoxy-d-ribulose-1-phosphate  (intracellular)

422. fluoroacetaldehyde:L-threonine aldehydetransferase (MNXR8202_i), EC 2.2.1.8
   4-fluoro-L-threonine zwitterion + acetaldehyde <-> L-threonine zwitterion + fluoroacetaldehyde  (intracellular)

423. MNXR57577_i, EC 4.1.99.17
   3 H(+) + 5'-deoxyadenosine + formate + L-methionine zwitterion + 4-amino-2-methyl-5-phosphonatomethylpyrimidine(2-) + carbon monoxide <-> S-adenosyl-L-methionine + 5-amino-1-(5-phosphonato-D-ribosyl)imidazol-3-ium  (intracellular)

424. MNXR37815_i, EC 2.1.1.151
   H(+) + S-adenosyl-L-homocysteine + cobalt-precorrin-3 <-> S-adenosyl-L-methionine + cobalt-precorrin-2  (intracellular)
   Genes: MetaCyc_GHKO_2671_MONOMER

425. MNXR32316_i, EC 2.1.1.152
   H(+) + S-adenosyl-L-homocysteine + acetate + precorrin-6A <-> precorrin-5(8-) + S-adenosyl-L-methionine + H2O  (intracellular)

426. R02961 (MNXR19359_i), EC 2.1.1.72
   H(+) + DNA-6-Methyl-Amino-Purines + S-adenosyl-L-homocysteine <-> DNA-Adenines + S-adenosyl-L-methionine  (intracellular)
   Genes: MetaCyc_GHKO_1755_MONOMER

427. MNXR61481_i, EC 2.1.1.113
   H(+) + S-adenosyl-L-homocysteine + a DNA-N4-methylcytosine <-> DNA-Cytosines + S-adenosyl-L-methionine  (intracellular)
   Genes: MetaCyc_GHKO_1755_MONOMER

428. MNXR20704_i, EC 1.2.1.3
   H2O + octanal + NAD(+) <-> 2 H(+) + NADH(2-) + octanoate  (intracellular)
   Genes: MetaCyc_GHKO_1511_MONOMER

429. RXN66-479
   phytenal: C20H38O + NAD(+) + H2O <-> phytenate: C20H37O2 + NADH(2-) + 2 H(+)  (intracellular)
   Genes: MetaCyc_GHKO_1511_MONOMER

430. MNXR62414_i, EC 1.2.1.3
   2 H(+) + NADH(2-) + (2-trans-6-trans)-farnesoate <-> (2E,6E)-farnesal + H2O + NAD(+)  (intracellular)

431. MNXR64144_i, EC 1.2.1.-
   H2O + fatty aldehyde + NAD(+) <-> 2 H(+) + NADH(2-) + a 2,3,4-saturated fatty acid  (intracellular)

432. MNXR61858_i, EC 6.2.1.3
   diphosphate(3-) + AMP + a 2,3,4-saturated fatty acyl CoA <-> CoA + ATP + a 2,3,4-saturated fatty acid  (intracellular)

433. MNXR24001_i, EC 1.2.1.3
   H2O + NAD(+) + 3-dimethylsulfoniopropionaldehyde <-> 2 H(+) + NADH(2-) + S,S-dimethyl-beta-propiothetin  (intracellular)
   Genes: MetaCyc_GHKO_1511_MONOMER

434. MNXR22555_i, EC 1.2.1.3
   H2O + D-glyceraldehyde 3-phosphate + NAD(+) <-> 2 H(+) + NADH(2-) + 3-phospho-D-glycerate  (intracellular)
   Genes: MetaCyc_GHKO_1511_MONOMER

435. MNXR63156_i, EC 1.2.1.10
   H(+) + NADH(2-) + isobutyryl-CoA <-> CoA + isobutyraldehyde + NAD(+)  (intracellular)
   Genes: MetaCyc_GHKO_1383_MONOMER

436. MNXR37935_i, EC 6.3.2.17
   a 5,10-methylene-tetrahydrofolate + ATP + L-glutamate <-> a 5,10-methylene-tetrahydrofolate + ADP + phosphate  (intracellular)
   Genes: MetaCyc_GHKO_2264_MONOMER

437. MNXR37110_i, EC 6.3.2.17
   ATP + an N10-formyl-tetrahydrofolate + L-glutamate <-> ADP + an N10-formyl-tetrahydrofolate + phosphate  (intracellular)
   Genes: MetaCyc_GHKO_2264_MONOMER

438. MNXR22734_i, EC 6.3.4.3
   ADP + an N10-formyl-tetrahydrofolate + phosphate <-> a tetrahydrofolate-glutamate + ATP + formate  (intracellular)
   Genes: MetaCyc_GHKO_165_MONOMER

439. Formyl-L-methionyl peptide amidohydrolase (MNXR7342_i), EC 3.5.1.88
   H2O + formyl-L-methionyl peptide <-> H(+) + formate + methionyl peptide  (intracellular)
   Genes: MetaCyc_GHKO_2483_MONOMER or MetaCyc_GHKO_1162_MONOMER

440. glycinamide ribonucleotide transformylase (MNXR2552_i), EC 2.1.2.-
   H(+) + N(2)-formyl-N(1)-(5-phospho-D-ribosyl)glycinamide(2-) + ADP + phosphate <-> ATP + formate + N(1)-(5-phospho-D-ribosyl)glycinamide(1-)  (intracellular)

441. MNXR37108_i, EC 6.3.2.17
   a tetrahydrofolate-glutamate + ATP + L-glutamate <-> a tetrahydrofolate-glutamate + ADP + phosphate  (intracellular)
   Genes: MetaCyc_GHKO_2264_MONOMER

442. MNXR22733_i, EC 3.5.4.9
   5,10-methenyl-tetrahydropteroyl-[γ-Glu](n) + H2O <-> an N10-formyl-tetrahydrofolate  (intracellular)
   Genes: MetaCyc_GHKO_2214_MONOMER

443. 4-hydroxyphenylacetate carboxy-lyase (MNXR8746_i), EC 4.1.1.83
   H(+) + 4-hydroxyphenylacetate <-> CO(2) + 4-methylphenol  (intracellular)
   Genes: MetaCyc_GHKO_1863_MONOMER or MetaCyc_GHKO_1864_MONOMER

444. acetyl-phosphate ammonia:thioredoxin disulfide oxidoreductase(glycine-forming) (MNXR8038_i), EC 1.21.4.2
   H(+) + thioredoxin + glycine + phosphate <-> thioredoxin disulfide + NH4(+) + H2O + acetyl phosphate(2-)  (intracellular)

445. MNXR37249_i, EC 3.5.4.8
   H2O + 4-aminoimidazole <-> 2 H(+) + NH4(+) + 4-imidazolone  (intracellular)

446. MNXR37275_i, EC 3.5.2.-
   H(+) + H2O + 4-imidazolone <-> N-formimidoylglycine zwitterion  (intracellular)

447. MNXR21402_i
   N-acetylmuramoyl-L-alanyl-D-isoglutaminyl-N-(β-D-asparatyl)-L-lysyl-D-alanine-diphosphoundecaprenyl-N-acetylglucosamine + NH4(+) <-> N-acetylmuramoyl-L-alanyl-D-isoglutaminyl-N-(β-D-asparaginyl)-L-lysyl-D-alanine-diphosphoundecaprenyl-N-acetylglucosamine + H2O  (intracellular)

448. MNXR62355_i, EC 2.4.1.129
   H(+) + a peptidoglycan dimer (tetrapeptide) + Undecaprenyl diphosphate <-> 2 N-acetylmuramoyl-L-alanyl-D-isoglutaminyl-N-(β-D-asparaginyl)-L-lysyl-D-alanine-diphosphoundecaprenyl-N-acetylglucosamine  (intracellular)

449. MNXR21404_i
   H(+) + N-acetylmuramoyl-L-alanyl-D-glutamyl-L-lysyl-D-alanine-diphosphoundecaprenyl-N-acetylglucosamine + NH4(+) <-> H(+) + N-acetylmuramoyl-L-alanyl-D-isoglutaminyl-L-lysyl-D-alanyl-diphosphoundecaprenyl-N-acetylglucosamine + H2O  (intracellular)

450. MNXR21403_i, EC 6.3.1.12
   H(+) + N-acetylmuramoyl-L-alanyl-D-isoglutaminyl-N-(β-D-asparatyl)-L-lysyl-D-alanine-diphosphoundecaprenyl-N-acetylglucosamine + ADP + phosphate <-> N-acetylmuramoyl-L-alanyl-D-isoglutaminyl-L-lysyl-D-alanyl-diphosphoundecaprenyl-N-acetylglucosamine + ATP + D-aspartate(1-)  (intracellular)

451. MNXR64198_i
   thioredoxin <-> thioredoxin disulfide + 2 e(-)  (intracellular)

452. 2'-Deoxyribonucleoside diphosphate:oxidized-thioredoxin 2'-oxidoreductase (MNXR7457_i), EC 1.17.4.1
   thioredoxin + ribonucleoside diphosphate <-> thioredoxin disulfide + H2O + 2'-deoxyribonucleoside diphosphate  (intracellular)
   Genes: MetaCyc_GHKO_282_MONOMER or MetaCyc_GHKO_283_MONOMER

453. MNXR63860_i, EC 2.7.7.77
   H(+) + MoO2-molybdopterin cofactor + GTP <-> diphosphate(3-) + Mo(VI)-molybdopterin guanine dinucleotide  (intracellular)
   Genes: MetaCyc_GHKO_606_MONOMER

454. MNXR63196_i, EC 6.3.4.19
   2 H(+) + diphosphate(3-) + AMP + a [tRNAIle2]-2-lysidine34 <-> a [tRNAIle2]-cytidine34 + ATP + L-lysinium(1+)  (intracellular)
   Genes: MetaCyc_GHKO_162_MONOMER

455. diphosphate phosphohydrolase (MNXR4373_i), EC 3.6.1.1
   H(+) + 2 phosphate <-> diphosphate(3-) + H2O  (intracellular)
   Genes: MetaCyc_GHKO_829_MONOMER or MetaCyc_GHKO_2235_MONOMER or MetaCyc_GHKO_2795_MONOMER

456. MNXR20176_i, EC 6.3.4.15
   a biotinylated [BCCP monomer] + diphosphate(3-) + AMP <-> a [biotin-carboxyl-carrier protein monomer] + ATP + biotin  (intracellular)
   Genes: MetaCyc_GHKO_2325_MONOMER

457. MNXR63935_i, EC 2.5.1.75
   Dimethylallyl diphosphate + polynucleotide <-> diphosphate(3-) + a tRNA containing N6-dimethylallyladenosine  (intracellular)
   Genes: MetaCyc_GHKO_1684_MONOMER

458. CTP:N-acylneuraminate cytidylyltransferase (MNXR57146_i), EC 2.7.7.43
   diphosphate(3-) + CMP-N-acyl-beta-neuraminate <-> N-acylneuraminate + CTP(3-)  (intracellular)
   Genes: MetaCyc_GHKO_1446_MONOMER

459. MNXR9881_i, EC 3.6.1.5
   2 H2O + CTP(3-) <-> H(+) + 2 H(+) + CMP + 2 phosphate  (intracellular)

460. GTP:GTP guanylyltransferase (MNXR8828_i), EC 2.7.7.65
   2 diphosphate(3-) + c-di-GMP(2-) <-> 2 GTP  (intracellular)
   Genes: MetaCyc_GHKO_719_MONOMER or MetaCyc_GHKO_1402_MONOMER or MetaCyc_GHKO_2228_MONOMER

461. MNXR22557_i
   pyruvate + hydroxylamine <-> H2O + pyruvate oxime  (intracellular)

462. MNXR62026_i, EC 2.1.2.9
   (6S)-5,6,7,8-tetrahydrofolate + N-formylmethionyl-tRNA(fMet) <-> 10-formyltetrahydrofolate(2-) + L-methionyl-tRNA(fMet)  (intracellular)
   Genes: MetaCyc_GHKO_1163_MONOMER

463. MNXR62758_i, EC 2.7.7.63
   AMP + a [glycine-cleavage complex H protein] N6-lipoyl-L-lysine <-> an apo glycine-cleavage complex H protein + lipoyl-AMP(1-)  (intracellular)
   Genes: MetaCyc_GHKO_3127_MONOMER

464. MNXR63595_i, EC 2.7.7.63
   AMP + a [lipoyl-carrier protein] N6-lipoyl-L-lysine <-> lipoyl-AMP(1-) + lipoylprotein  (intracellular)
   Genes: MetaCyc_GHKO_3127_MONOMER

465. MNXR24137_i, EC 3.2.2.27
   uracil + an AP(apurinic or apyrimidinic) site created by glycosylic bond cleavage <-> a DNA with uracil  (intracellular)
   Genes: MetaCyc_GHKO_3116_MONOMER

466. MNXR21667_i, EC 2.4.2.1
   5'-chloro-5'-deoxyadenosine + phosphate <-> 5-chloro-5-deoxyribose 1-phosphate + adenine  (intracellular)
   Genes: MetaCyc_GHKO_2222_MONOMER or MetaCyc_GHKO_1493_MONOMER or MetaCyc_GHKO_1886_MONOMER or MetaCyc_GHKO_2712_MONOMER

467. MNXR21687_i, EC 2.4.2.1
   5'-deoxy-5'-fluoroadenosine + phosphate <-> 5-fluoro-5-deoxy-D-ribose-1-phosphate + adenine  (intracellular)
   Genes: MetaCyc_GHKO_2222_MONOMER or MetaCyc_GHKO_1493_MONOMER or MetaCyc_GHKO_1886_MONOMER or MetaCyc_GHKO_2712_MONOMER

468. MNXR61744_i, EC 3.4.11.18
   H2O + a protein with N-terminal methionine <-> L-methionine zwitterion + a peptide  (intracellular)
   Genes: MetaCyc_GHKO_257_MONOMER or MetaCyc_GHKO_1284_MONOMER

469. MNXR61739_i, EC 3.4.11.1, 3.4.11.14, 3.4.11.16, 3.4.11.9, 3.4.16.5, 3.4.17.1, 3.4.17.18, 3.4.17.19
   H2O + a peptide <-> an L-amino acid + a peptide  (intracellular)
   Genes: MetaCyc_GHKO_87_MONOMER or MetaCyc_GHKO_512_MONOMER or MetaCyc_GHKO_2390_MONOMER or MetaCyc_GHKO_2565_MONOMER or MetaCyc_GHKO_3013_MONOMER

470. MNXR61750_i, EC 3.4.13.19
   dipeptide <-> 2 an L-amino acid  (intracellular)
   Genes: MetaCyc_GHKO_1016_MONOMER

471. MNXR61741_i, EC 3.4.11.-, 3.4.11.13, 3.4.11.22, 3.4.11.23
   H2O + protein polypeptide chain <-> an L-amino acid + a peptide  (intracellular)
   Genes: MetaCyc_GHKO_512_MONOMER or MetaCyc_GHKO_2565_MONOMER or MetaCyc_GHKO_3013_MONOMER

472. MNXR61746_i, EC 3.4.11.4
   H2O + tripeptide <-> an L-amino acid + dipeptide  (intracellular)
   Genes: MetaCyc_GHKO_2022_MONOMER

473. MNXR61742_i, EC 3.4.11.15, 3.4.11.20, 3.4.11.21, 3.4.11.3, 3.4.11.6, 3.4.18.1, 3.4.21.-, 3.4.21.1, 3.4.21.10, 3.4.21.100, 3.4.21.102, 3.4.21.103, 3.4.21.106, 3.4.21.107, 3.4.21.108, 3.4.21.109, 3.4.21.112, 3.4.21.117, 3.4.21.118, 3.4.21.12, 3.4.21.19, 3.4.21.2, 3.4.21.20, 3.4.21.25, 3.4.21.26, 3.4.21.3, 3.4.21.34, 3.4.21.35, 3.4.21.36, 3.4.21.37, 3.4.21.39, 3.4.21.4, 3.4.21.48, 3.4.21.49, 3.4.21.50, 3.4.21.53, 3.4.21.57, 3.4.21.59, 3.4.21.61, 3.4.21.62, 3.4.21.63, 3.4.21.64, 3.4.21.65, 3.4.21.66, 3.4.21.67, 3.4.21.70, 3.4.21.71, 3.4.21.76, 3.4.21.78, 3.4.21.79, 3.4.21.80, 3.4.21.81, 3.4.21.82, 3.4.21.90, 3.4.21.91, 3.4.21.92, 3.4.21.93, 3.4.21.94, 3.4.21.96, 3.4.21.97, 3.4.21.99, 3.4.22.1, 3.4.22.10, 3.4.22.15, 3.4.22.16, 3.4.22.2, 3.4.22.25, 3.4.22.27, 3.4.22.3, 3.4.22.30, 3.4.22.31, 3.4.22.32, 3.4.22.33, 3.4.22.34, 3.4.22.35, 3.4.22.37, 3.4.22.38, 3.4.22.39, 3.4.22.41, 3.4.22.42, 3.4.22.43, 3.4.22.44, 3.4.22.46, 3.4.22.47, 3.4.22.48, 3.4.22.50, 3.4.22.51, 3.4.22.52, 3.4.22.6, 3.4.22.67, 3.4.22.7, 3.4.22.8, 3.4.23.1, 3.4.23.12, 3.4.23.16, 3.4.23.18, 3.4.23.19, 3.4.23.2, 3.4.23.20, 3.4.23.21, 3.4.23.22, 3.4.23.23, 3.4.23.24, 3.4.23.25, 3.4.23.26, 3.4.23.28, 3.4.23.29, 3.4.23.3, 3.4.23.30, 3.4.23.31, 3.4.23.32, 3.4.23.34, 3.4.23.40, 3.4.23.41, 3.4.23.42, 3.4.23.44, 3.4.23.47, 3.4.23.49, 3.4.23.5, 3.4.24.1, 3.4.24.11, 3.4.24.12, 3.4.24.15, 3.4.24.17, 3.4.24.18, 3.4.24.20, 3.4.24.21, 3.4.24.22, 3.4.24.23, 3.4.24.24, 3.4.24.25, 3.4.24.26, 3.4.24.27, 3.4.24.28, 3.4.24.29, 3.4.24.30, 3.4.24.31, 3.4.24.33, 3.4.24.34, 3.4.24.35, 3.4.24.36, 3.4.24.37, 3.4.24.38, 3.4.24.39, 3.4.24.40, 3.4.24.41, 3.4.24.42, 3.4.24.43, 3.4.24.44, 3.4.24.45, 3.4.24.46, 3.4.24.47, 3.4.24.48, 3.4.24.49, 3.4.24.50, 3.4.24.51, 3.4.24.52, 3.4.24.53, 3.4.24.54, 3.4.24.6, 3.4.24.60, 3.4.24.61, 3.4.24.62, 3.4.24.63, 3.4.24.65, 3.4.24.66, 3.4.24.67, 3.4.24.69, 3.4.24.72, 3.4.24.73, 3.4.24.74, 3.4.24.78, 3.4.24.81, 3.4.24.83, 3.4.24.85, 3.4.25.1, 5.3.4.1
   protein polypeptide chain <-> a peptide  (intracellular)
   Genes: MetaCyc_GHKO_1106_MONOMER or MetaCyc_GHKO_1107_MONOMER or MetaCyc_GHKO_1230_MONOMER or MetaCyc_GHKO_2610_MONOMER or MetaCyc_GHKO_2608_MONOMER or MetaCyc_GHKO_2776_MONOMER or MetaCyc_GHKO_2971_MONOMER

474. MNXR61786_i, EC 3.4.21.89
   H2O + a peptide with a leader sequence <-> a leader sequence + a peptide  (intracellular)
   Genes: MetaCyc_GHKO_2547_MONOMER or MetaCyc_GHKO_3028_MONOMER or MetaCyc_GHKO_3029_MONOMER

475. MNXR61809_i, EC 3.4.24.57
   H2O + a O-sialoglycoprotein <-> a peptide  (intracellular)
   Genes: MetaCyc_GHKO_521_MONOMER

476. MNXR61813_i, EC 3.4.24.71
   big endothelin <-> endothelin 1 + a peptide  (intracellular)
   Genes: MetaCyc_GHKO_426_MONOMER

477. MNXR61767_i, EC 3.4.19.3, 3.4.19.6
   H2O + a 5-oxoprolyl-peptide <-> a peptide + 5-oxo-L-prolinate  (intracellular)
   Genes: MetaCyc_GHKO_1441_MONOMER

478. MNXR61805_i, EC 3.4.24.3, 3.4.24.7
   a peptide <-> a collagen  (intracellular)
   Genes: MetaCyc_GHKO_1395_MONOMER

479. MNXR61806_i, EC 3.4.24.32, 3.5.1.28
   H2O + peptidoglycan <-> N-acetylmuramate + a peptide  (intracellular)
   Genes: MetaCyc_GHKO_2093_MONOMER or MetaCyc_GHKO_3034_MONOMER or MetaCyc_GHKO_273_MONOMER

480. MNXR14429_i, EC 3.1.3.2, 3.6.1.29, 3.6.1.5
   H(+) + 2 H(+) + UMP(2-) + 2 phosphate <-> UTP (3-) + 2 H2O  (intracellular)

481. MNXR61851_i, EC 2.3.1.9
   CoA + acetoacetyl-CoA <-> 2 acetyl-CoA(4-)  (intracellular)
   Genes: MetaCyc_GHKO_479_MONOMER

482. MNXR19372_i, EC 2.3.1.128
   CoA + a ribosomal protein-N-acetyl-L-alanine <-> acetyl-CoA(4-) + a ribosomal protein-L-alanine  (intracellular)
   Genes: MetaCyc_GHKO_520_MONOMER

483. MNXR62625_i, EC 2.3.1.9
   CoA + β-ketovaleryl-CoA <-> acetyl-CoA(4-) + propanoyl-CoA  (intracellular)
   Genes: MetaCyc_GHKO_479_MONOMER

484. MNXR62028_i, EC 2.3.1.9
   CoA + 2-methylacetoacetyl-CoA(4-) <-> acetyl-CoA(4-) + propanoyl-CoA  (intracellular)
   Genes: MetaCyc_GHKO_479_MONOMER

485. MNXR62078_i, EC 2.8.3.1
   acetate + propanoyl-CoA <-> acetyl-CoA(4-) + propionate  (intracellular)
   Genes: MetaCyc_GHKO_1361_MONOMER or MetaCyc_GHKO_1807_MONOMER

486. MNXR37180_i, EC 2.3.1.79
   CoA + 1-O-acetylmaltose <-> acetyl-CoA(4-) + beta-maltose  (intracellular)
   Genes: MetaCyc_GHKO_2890_MONOMER or MetaCyc_GHKO_1967_MONOMER

487. MNXR61672_i, EC 3.2.1.1
   starch + H2O <-> glucose + beta-maltose  (intracellular)
   Genes: MetaCyc_GHKO_2144_MONOMER or MetaCyc_GHKO_3153_MONOMER

488. MNXR39730_i, EC 2.4.1.25
   beta-D-glucose + alpha-maltotetraose <-> alpha-maltotriose + beta-maltose  (intracellular)
   Genes: MetaCyc_GHKO_909_MONOMER

489. MNXR62566_i, EC 2.4.1.25
   linear maltodextrin + alpha-D-glucose <-> linear maltodextrin + beta-maltose  (intracellular)
   Genes: MetaCyc_GHKO_909_MONOMER

490. 1,4-alpha-D-Glucan:orthophosphate alpha-D-glucosyltransferase (MNXR59286_i), EC 2.4.1.1
   linear maltodextrin + phosphate <-> linear maltodextrin + alpha-D-glucose 1-phosphate(2-)  (intracellular)
   Genes: MetaCyc_GHKO_2566_MONOMER or MetaCyc_GHKO_910_MONOMER or MetaCyc_GHKO_3154_MONOMER

491. MNXR37313_i
   beta-D-glucose 1-phosphate(2-) <-> alpha-D-glucose 1-phosphate(2-)  (intracellular)

492. MNXR61973_i, EC 2.4.1.1
   limit dextrin + alpha-D-glucose 1-phosphate(2-) <-> glycogen + phosphate  (intracellular)
   Genes: MetaCyc_GHKO_2566_MONOMER or MetaCyc_GHKO_910_MONOMER or MetaCyc_GHKO_3154_MONOMER

493. MNXR61970_i, EC 2.4.1.18
   alpha-D-glucose <-> glycogen  (intracellular)
   Genes: MetaCyc_GHKO_3156_MONOMER

494. MNXR22897_i, EC 2.4.1.18
   glycogen <-> a glucosylated glycogenin  (intracellular)

495. MNXR37145_i, EC 2.4.1.1
   alpha-maltotetraose + alpha-D-glucose 1-phosphate(2-) <-> glycogen + phosphate  (intracellular)
   Genes: MetaCyc_GHKO_2566_MONOMER or MetaCyc_GHKO_910_MONOMER or MetaCyc_GHKO_3154_MONOMER

496. MNXR37629_i, EC 2.4.1.1
   a long-linear glucan + phosphate <-> a long-linear glucan + alpha-D-glucose 1-phosphate(2-)  (intracellular)
   Genes: MetaCyc_GHKO_2566_MONOMER or MetaCyc_GHKO_910_MONOMER or MetaCyc_GHKO_3154_MONOMER

497. MNXR22480_i, EC 3.2.1.1
   H2O + a long-linear glucan <-> a short glucan  (intracellular)
   Genes: MetaCyc_GHKO_2144_MONOMER or MetaCyc_GHKO_3153_MONOMER

498. MNXR22483_i, EC 2.4.1.25
   a long-linear glucan + alpha-D-glucose <-> a short glucan  (intracellular)
   Genes: MetaCyc_GHKO_909_MONOMER

499. MNXR22479_i, EC 3.2.1.41
   a large-branched glucan + H2O <-> a long-linear glucan  (intracellular)
   Genes: MetaCyc_GHKO_2721_MONOMER

500. MNXR37560_i, EC 2.4.1.1
   a linear malto-oligosaccharide + phosphate <-> a linear malto-oligosaccharide + alpha-D-glucose 1-phosphate(2-)  (intracellular)
   Genes: MetaCyc_GHKO_2566_MONOMER or MetaCyc_GHKO_910_MONOMER or MetaCyc_GHKO_3154_MONOMER

501. MNXR37839_i, EC 2.4.1.1
   alpha-D-glucose 1-phosphate(2-) <-> a debranched limit dextrin + phosphate  (intracellular)
   Genes: MetaCyc_GHKO_2566_MONOMER or MetaCyc_GHKO_910_MONOMER or MetaCyc_GHKO_3154_MONOMER

502. MNXR19762_i, EC 3.2.1.33
   beta-D-glucose + a debranched limit dextrin <-> a limit dextrin with short branches + H2O  (intracellular)

503. MNXR63669_i, EC 2.4.1.25
   limit dextrin <-> a limit dextrin with short branches  (intracellular)
   Genes: MetaCyc_GHKO_909_MONOMER

504. MNXR63884_i, EC 3.2.1.33
   H2O + limit dextrin <-> alpha-maltotetraose + a debranched limit dextrin  (intracellular)
   Genes: MetaCyc_GHKO_2721_MONOMER

505. MNXR39737_i, EC 2.4.1.1
   alpha-maltotriose + alpha-D-glucose 1-phosphate(2-) <-> alpha-maltotetraose + phosphate  (intracellular)
   Genes: MetaCyc_GHKO_2566_MONOMER or MetaCyc_GHKO_910_MONOMER or MetaCyc_GHKO_3154_MONOMER

506. MNXR63885_i, EC 2.4.1.1
   phosphate + alpha-D-glucose <-> alpha-D-glucose 1-phosphate(2-) + alpha-D-glucose  (intracellular)
   Genes: MetaCyc_GHKO_2566_MONOMER or MetaCyc_GHKO_910_MONOMER or MetaCyc_GHKO_3154_MONOMER

507. MNXR63373_i, EC 2.4.1.18
   alpha-D-glucose <-> starch  (intracellular)
   Genes: MetaCyc_GHKO_3156_MONOMER

508. MNXR22478_i, EC 3.2.1.1
   starch + H2O <-> a large-branched glucan  (intracellular)
   Genes: MetaCyc_GHKO_2144_MONOMER or MetaCyc_GHKO_3153_MONOMER

509. MNXR61972_i, EC 2.4.1.21
   ADP + alpha-D-glucose <-> ADP-D-glucose + alpha-D-glucose  (intracellular)
   Genes: MetaCyc_GHKO_3155_MONOMER

510. MNXR61869_i, EC 3.2.1.1
   H2O + alpha-D-glucose <-> alpha-maltopentaose + alpha-D-glucose  (intracellular)
   Genes: MetaCyc_GHKO_2144_MONOMER or MetaCyc_GHKO_3153_MONOMER

511. MNXR61734_i, EC 3.2.1.1, 3.2.1.98
   H2O + alpha-D-glucose <-> alpha-maltohexaose + alpha-D-glucose  (intracellular)
   Genes: MetaCyc_GHKO_2144_MONOMER or MetaCyc_GHKO_3153_MONOMER

512. MNXR39720_i, EC 3.2.1.20
   H2O + alpha-maltotriose <-> beta-maltose + alpha-D-glucose  (intracellular)
   Genes: MetaCyc_GHKO_3153_MONOMER

513. D-Glucose-1-phosphate phosphohydrolase (MNXR33042_i), EC 3.1.3.10
   H2O + alpha-D-glucose 1-phosphate(2-) <-> D-glucopyranose + phosphate  (intracellular)

514. MNXR62592_i, EC 2.4.1.25
   alpha-maltotriose + glucan <-> D-glucopyranose + glucan  (intracellular)
   Genes: MetaCyc_GHKO_909_MONOMER

515. MNXR59098_i, EC 3.2.1.135, 3.2.1.41, 3.2.1.54
   H2O + pullulans <-> alpha-maltotriose  (intracellular)
   Genes: MetaCyc_GHKO_2721_MONOMER

516. MNXR10776_i, EC 3.1.1.13, 3.1.1.2, 3.1.1.3
   H(+) + butyrate + 1,2-dibutyrin <-> tributyrin + H2O  (intracellular)
   Genes: MetaCyc_GHKO_3065_MONOMER

517. MNXR20332_i, EC 5.3.3.8
   a cis-3-enoyl-CoA <-> a trans-2-enoyl-CoA  (intracellular)

518. MNXR61487_i, EC 2.1.1.63
   a DNA containing 6-O-methylguanine + peptidyl-cysteine <-> DNA (without 6-O-methylguanine) + a protein-S-methyl-L-cysteine  (intracellular)
   Genes: MetaCyc_GHKO_1885_MONOMER

519. MNXR63856_i
   sn-glycerol 1-phosphate(2-) + a diacylglycerol prolipoprotein <-> a prolipoprotein + sn-glycerol 3-phosphate(2-)  (intracellular)
   Genes: MetaCyc_GHKO_102_MONOMER

520. UDP-galactose:sn-glycerol-3-phosphate 2-alpha-D-galactosyltransferase (MNXR59194_i), EC 2.4.1.137
   H(+) + UDP + 2-(alpha-D-galactosyl)-sn-glycerol 3-phosphate(2-) <-> sn-glycerol 3-phosphate(2-) + UDP-alpha-D-galactose  (intracellular)
   Genes: MetaCyc_GHKO_3198_MONOMER

521. MNXR63889_i
   H(+) + ADP + 3-(3-sn-phosphatidyl)-sn-glycerol 1-phosphate <-> ATP + sn-glycerol 3-phosphate(2-)  (intracellular)
   Genes: MetaCyc_GHKO_2823_MONOMER

522. RXN-13805
   hexadecanedioyl-CoA: C37H60N7O19P3S + sn-glycerol 3-phosphate(2-) <-> CoA + 1-C16:0-DCA-2-LPA: C19H35O9P  (intracellular)
   Genes: MetaCyc_GHKO_1185_MONOMER

523. phenyl acetate acetylhydrolase (MNXR35585_i), EC 3.1.1.2
   H2O + phenyl acetate <-> H(+) + acetate + phenol  (intracellular)
   Genes: MetaCyc_GHKO_629_MONOMER

524. aryl-sulfate sulfohydrolase (MNXR59230_i), EC 3.1.6.1
   H(+) + phenol + sulfate <-> aryl sulfate + H2O  (intracellular)
   Genes: MetaCyc_GHKO_438_MONOMER or MetaCyc_GHKO_3140_MONOMER or MetaCyc_GHKO_3141_MONOMER